melatonin degradation II in an organism or community that the file does not name
Subsystem of Leptolyngbya_sp.O-77 (paromita98/RECONSTRUCTION-OF-GENOME-SCALE-METABOLIC-MODEL), a genome-scale metabolic model of an organism or community that the file does not name. It holds 18 reactions and 2 genes.

- H2O + O2 + Tryptamine → NH3 + H2O2 + Indoleacetaldehyde in the cytosol. Tryptamine:oxygen oxidoreductase(deaminating)(flavin-containing) (EC 1.4.3.22), encoded by NZ_AP017367_1_2337807_2335879 or NZ_AP017367_1_3913643_3914974.
- H2O + O2 + Tyramine → NH3 + H2O2 + 4-Hydroxyphenylacetaldehyde in the cytosol. Tyramine:oxygen oxidoreductase(deaminating)(flavin-containing) (EC 1.4.3.21, 1.4.3.4, 1.4.3.9), encoded by NZ_AP017367_1_2337807_2335879 or NZ_AP017367_1_3913643_3914974.
- H2O + O2 + Aminoacetone → NH3 + 2-Oxopropanal + H2O2 in the cytosol. Aminoacetone:oxygen oxidoreductase(deaminating)(flavin-containing) (EC 1.4.3.21, 1.4.3.4, 1.4.3.9), encoded by NZ_AP017367_1_2337807_2335879 or NZ_AP017367_1_3913643_3914974.
- H2O + O2 + Arterenol → NH3 + H2O2 + 3,4-Dihydroxymandelaldehyde in the cytosol. 4-[(1R)-2-Amino-1-hydroxyethyl]-1,2-benzenediol:oxygen oxidoreductase(deaminating)(flavin-containing) (EC 1.4.3.21, 1.4.3.4, 1.4.3.9), encoded by NZ_AP017367_1_2337807_2335879 or NZ_AP017367_1_3913643_3914974.
- H2O + O2 + Phenethylamine → NH3 + H2O2 + alpha-Tolualdehyde in the cytosol. Phenethylamine:oxygen oxidoreductase (deaminating) (EC 1.4.3.21, 1.4.3.4, 1.4.3.9), encoded by NZ_AP017367_1_2337807_2335879 or NZ_AP017367_1_3913643_3914974.
- H2O + O2 + Serotonin → NH3 + H2O2 + 5-Hydroxyindoleacetaldehyde in the cytosol. 5-Hydroxytryptamine:oxygen oxidoreductase(deaminating)(flavin-containing) (EC 1.4.3.21, 1.4.3.4, 1.4.3.9), encoded by NZ_AP017367_1_2337807_2335879 or NZ_AP017367_1_3913643_3914974.
- H2O + O2 + L-Adrenaline → H2O2 + Methanamine + 3,4-Dihydroxymandelaldehyde in the cytosol. 4-[(1R)-1-Hydroxy-2-(methylamino)ethyl]-1,2-benzenediol:oxygen oxidoreductase(deaminating)(flavin-containing) (EC 1.4.3.21, 1.4.3.4, 1.4.3.9), encoded by NZ_AP017367_1_2337807_2335879 or NZ_AP017367_1_3913643_3914974.
- H2O + O2 + N-Acetylputrescine → NH3 + H2O2 + N4-Acetylaminobutanal in the cytosol. N-Acetylputrescine:oxygen oxidoreductase(deaminating)(flavin-containing) (EC 1.4.3.21, 1.4.3.4, 1.4.3.9), encoded by NZ_AP017367_1_2337807_2335879 or NZ_AP017367_1_3913643_3914974.
- H2O + O2 + Dopamine → NH3 + H2O2 + Protocatechuatealdehyde in the cytosol. 4-(2-Aminoethyl)-1,2-benzenediol:oxygen oxidoreductase(deaminating)(flavin-containing) (EC 1.4.3.21, 1.4.3.4, 1.4.3.9), encoded by NZ_AP017367_1_2337807_2335879 or NZ_AP017367_1_3913643_3914974.
- H2O + O2 + 3-Methylhistamine → NH3 + H2O2 + Methylimidazoleacetaldehyde in the cytosol. N-Methylhistamine:oxygen oxidoreductase (deaminating) (copper-containing) (EC 1.4.3.21, 1.4.3.4, 1.4.3.9), encoded by NZ_AP017367_1_2337807_2335879 or NZ_AP017367_1_3913643_3914974.
- H2O + O2 + 3-Methoxytyramine → NH3 + H2O2 + 3-Methoxy-4-hydroxyphenylacetaldehyde in the cytosol. 3-Methoxytyramine:oxygen oxidoreductase (deaminating) (copper-containing) (EC 1.4.3.21, 1.4.3.4, 1.4.3.9), encoded by NZ_AP017367_1_2337807_2335879 or NZ_AP017367_1_3913643_3914974.
- H2O + O2 + L-Normetanephrine → NH3 + H2O2 + 3-Methoxy-4-hydroxyphenylglycolaldehyde in the cytosol. L-Normetanephrine:oxygen oxidoreductase (deaminating) (copper-containing) (EC 1.4.3.21, 1.4.3.4, 1.4.3.9), encoded by NZ_AP017367_1_2337807_2335879 or NZ_AP017367_1_3913643_3914974.
- H2O + O2 + L-Metanephrine → H2O2 + Methanamine + 3-Methoxy-4-hydroxyphenylglycolaldehyde in the cytosol. L-Metanephrine:oxygen oxidoreductase (deaminating) (flavin-containing) (EC 1.4.3.21, 1.4.3.4, 1.4.3.9), encoded by NZ_AP017367_1_2337807_2335879 or NZ_AP017367_1_3913643_3914974.
- O2 + 3-Hydroxykynurenamine → NH3 + H2O2 + Quinoline-4,8-diol in the cytosol. 3-Hydroxykynurenamine:oxygen oxidoreductase(deaminating)(flavin-containing) (EC 1.4.3.21, 1.4.3.4, 1.4.3.9), encoded by NZ_AP017367_1_2337807_2335879 or NZ_AP017367_1_3913643_3914974.
- O2 + 5-Hydroxykynurenamine → NH3 + H2O2 + Quinoline-4,6-diol in the cytosol. 5-Hydroxykynurenamine:oxygen oxidoreductase(deaminating)(flavin-containing) (EC 1.4.3.21, 1.4.3.4, 1.4.3.9), encoded by NZ_AP017367_1_2337807_2335879 or NZ_AP017367_1_3913643_3914974.
- H2O + O2 + Didemethylcitalopram → NH3 + H2O2 + Citalopram aldehyde in the cytosol. didemethylcitalopram:oxygen oxidoreductase(deaminating)(flavin-containing) (EC 1.4.3.21, 1.4.3.4, 1.4.3.9), encoded by NZ_AP017367_1_2337807_2335879 or NZ_AP017367_1_3913643_3914974.
- H2O + O2 + Citalopram → H2O2 + (CH3)2NH + Citalopram aldehyde in the cytosol. Citalopram:oxygen oxidoreductase(deaminating)(flavin-containing) (EC 1.4.3.21, 1.4.3.4, 1.4.3.9), encoded by NZ_AP017367_1_2337807_2335879 or NZ_AP017367_1_3913643_3914974.
- H2O + O2 + Demethylcitalopram → H2O2 + Methanamine + Citalopram aldehyde in the cytosol. Demethylcitalopram:oxygen oxidoreductase(deaminating)(flavin-containing) (EC 1.4.3.21, 1.4.3.4, 1.4.3.9), encoded by NZ_AP017367_1_2337807_2335879 or NZ_AP017367_1_3913643_3914974.